Dyadobacter_sp_SG02 (AuReMe/HoloInteract): myo-inositol degradation I
Organism: Dyadobacter sp. SG02
6 reactions and 7 genes.

- myo-inositol + NAD+ <=> scyllo-inosose + NADH + H+ in the cytosol. inositol 2-dehydrogenase, encoded by BMW93_RS23985.
- scyllo-inosose => H2O + 3D-(3,5/4)-trihydroxycyclohexane-1,2-dione in the cytosol. myo-inosose-2 dehydratase, encoded by BMW93_RS24005.
- 3D-(3,5/4)-trihydroxycyclohexane-1,2-dione + H2O => 5-deoxy-D-glucuronate + H+ in the cytosol. 3D-(3,5/4)-trihydroxycyclohexane-1,2-dione acylhydrolase (decyclizing), encoded by BMW93_RS24000.
- 5-deoxy-D-glucuronate <=> 5-dehydro-2-deoxy-D-gluconate in the cytosol. 5-deoxy-glucuronate isomerase, encoded by BMW93_RS23970.
- 5-dehydro-2-deoxy-D-gluconate + ATP => H+ + 5-dehydro-2-deoxy-D-gluconate 6-phosphate + ADP in the cytosol. 5-dehydro-2-deoxygluconokinase, encoded by BMW93_RS23975.
- 3-oxopropanoate + CoA + NAD+ => acetyl-CoA + CO2 + NADH in the cytosol. malonate-semialdehyde dehydrogenase (acetylating), encoded by (BMW93_RS23980) or (BMW93_RS04900).